Rhodoluna_SEED_model (celawson87/reverseEcology), a genome-scale metabolic model of an organism or community that the file does not name: subsystems with one or two reactions
The model file names no subsystems; reactions are grouped by the subsystem or pathway that their identifiers have in BiGG, VMH, KEGG or MetaCyc, so a group may be only a fragment of its pathway.

Galactose metabolism
- H2O + Melitose → Melibiose + D-Fructose in the cytosol_0. Raffinose fructohydrolase (EC 3.2.1.26), encoded by Rhodoluna_CDS_395.
- UDP-glucose ⇌ UDP-galactose in the cytosol_0. UDPglucose 4-epimerase (EC 5.1.3.2), encoded by Rhodoluna_CDS_1252.

Thiamine metabolism
- Glyceraldehyde3-phosphate + H+ + Pyruvate → 1-deoxy-D-xylulose5-phosphate + CO2 in the cytosol_0. 1-Deoxy-D-xylulose-5-phosphate pyruvate-lyase (carboxylating) (EC 2.2.1.7), encoded by Rhodoluna_CDS_672.
- Thiamine phosphate + ATP ⇌ ADP + TPP in the cytosol_0. ATP:thiamin-phosphate phosphotransferase (EC 2.7.4.16), encoded by Rhodoluna_CDS_1032.

pentose phosphate pathway (oxidative branch) I
- NADP + D-glucose-6-phosphate ⇌ H+ + 6-phospho-D-glucono-1-5-lactone + NADPH in the cytosol_0. D-Glucose-6-phosphate:NADP+ 1-oxoreductase (EC 1.1.1.49), encoded by Rhodoluna_CDS_757.

Methane metabolism
- D-fructose-1,6-bisphosphate ⇌ Glyceraldehyde3-phosphate + Glycerone-phosphate in the cytosol_0. D-Fructose-1,6-bisphosphate D-glyceraldehyde-3-phosphate-lyase (EC 4.1.2.13), encoded by Rhodoluna_CDS_959.
- H2O + D-fructose-1,6-bisphosphate → H+ + D-fructose-6-phosphate + Phosphate in the cytosol_0. D-Fructose-1,6-bisphosphate 1-phosphohydrolase (EC 3.1.3.11), encoded by Rhodoluna_CDS_958 or Rhodoluna_CDS_1302.

superpathway of chorismate metabolism
- H2O + GTP → H+ + 7,8-Dihydroneopterin 3'-triphosphate + Formate in the cytosol_0. GTP 7,8-8,9-dihydrolase (EC 3.5.4.16), encoded by Rhodoluna_CDS_155.

D-Alanine metabolism
- L-Alanine ⇌ D-Alanine in the cytosol_0. L-Alanine racemase (EC 5.1.1.1), encoded by Rhodoluna_CDS_1175.
- ATP + 2 D-Alanine → H+ + Phosphate + Ala-Ala + ADP in the cytosol_0. D-AlanineD-Alanine ligase (ADP-forming) (EC 6.3.2.4), encoded by Rhodoluna_CDS_1368 or Rhodoluna_CDS_1034.

TCA cycle VII (acetate-producers)
- L-Malate + Ubiquinone-8 → Ubiquinol-8 + Oxaloacetate in the cytosol_0. Malate dehydrogenase (ubiquinone 8 as acceptor) (EC 1.1.99.16), encoded by Rhodoluna_CDS_681.

Glycerolipid metabolism
- NAD + Glycerol ⇌ H+ + NADH + D-Glyceraldehyde in the cytosol_0. Glycerol:NAD+ oxidoreductase (EC 1.1.1.1), encoded by Rhodoluna_CDS_81 or Rhodoluna_CDS_149.
- H2O + NAD + D-Glyceraldehyde → 2 H+ + NADH + Glycerate in the cytosol_0. D-Glyceraldehyde:NAD+ oxidoreductase (EC 1.2.1.3), encoded by Rhodoluna_CDS_336 or Rhodoluna_CDS_367 or Rhodoluna_CDS_79.

ophiobolin F biosynthesis
- Isopentenyldiphosphate + Geranylgeranyl diphosphate → pendp + PPi in the cytosol_0. GGTT (EC 2.5.1.81), encoded by Rhodoluna_CDS_843.

Glutathione metabolism
- H2O + Cys-Gly ⇌ L-Cysteine + Glycine in the cytosol_0. membrane alanyl aminopeptidase (EC 3.4.13.3), encoded by Rhodoluna_CDS_554 or (Rhodoluna_CDS_639 or Rhodoluna_CDS_1190) or Rhodoluna_CDS_654.

Carbon fixation in photosynthetic organisms
- Glyceraldehyde3-phosphate + D-fructose-6-phosphate ⇌ D-Erythrose4-phosphate + D-Xylulose5-phosphate in the cytosol_0. D-Fructose 6-phosphate:D-glyceraldehyde-3-phosphate glycolaldehyde (EC 2.2.1.1), encoded by Rhodoluna_CDS_760.
- Sedoheptulose 1,7-bisphosphate ⇌ D-Erythrose4-phosphate + Glycerone-phosphate in the cytosol_0. Sedoheptulose 1,7-bisphosphate D-glyceraldehyde-3-phosphate-lyase (EC 4.1.2.13), encoded by Rhodoluna_CDS_959.

Tyrosine metabolism
- H+ + L-Tyrosine → Tyramine + CO2 in the cytosol_0. L-Tyrosine carboxy-lyase (EC 4.1.1.28), encoded by Rhodoluna_CDS_543.

ATP biosynthesis
- 4 H+ [extracellular_0] + Phosphate [cytosol_0] + ADP [cytosol_0] ⇌ ATP [cytosol_0] + 3 H+ [cytosol_0] + H2O [cytosol_0]. ATP synthase (four protons for one ATP) (EC 3.6.3.14), encoded by unknown genes and Rhodoluna_CDS_413 and Rhodoluna_CDS_412 and Rhodoluna_CDS_411 and unknown gene and Rhodoluna_CDS_414.

aerobic respiration I (cytochrome c)
- H+ + Ubiquinone-8 + NADH → Ubiquinol-8 + NAD in the cytosol_0. NADH dehydrogenase (ubiquinone-8 ) (EC 1.6.5.3), encoded by Rhodoluna_CDS_979.
- Succinate + Ubiquinone-8 ⇌ Ubiquinol-8 + Fumarate in the cytosol_0. succinate dehydrogenase (irreversible) (EC 1.3.99.1), encoded by (Rhodoluna_CDS_1126 and Rhodoluna_CDS_1125) or (unknown gene and Rhodoluna_CDS_1124 and unknown gene and Rhodoluna_CDS_1123 and unknown genes or Rhodoluna_CDS_1125.

Nitrogen metabolism
- H+ + H2CO3 ⇌ H2O + CO2 in the cytosol_0. Carbonic acid hydro-lyase (EC 4.2.1.1), encoded by Rhodoluna_CDS_965.
- 2 H+ + Carbamate ⇌ NH3 + CO2 in the cytosol_0. carbamate hydro-lyase (EC 4.2.1.104), encoded by unknown gene.

superpathway of histidine, purine, and pyrimidine biosynthesis
- Ubiquinone-8 + S-Dihydroorotate → Ubiquinol-8 + Orotate in the cytosol_0. dihydoorotic acid dehydrogenase (quinone8) (EC 1.3.3.1), encoded by Rhodoluna_CDS_818.

enterobacterial common antigen biosynthesis
- UDP-N-acetylglucosamine + Undecaprenylphosphate ⇌ UMP + Undecaprenyl diphospho N-acetyl-glucosamine in the cytosol_0. UDP-N-acetylglucosamine:undecaprenylphosphate N-acetylglucosamine -1-phosphate transferase (EC 2.7.8.33), encoded by Rhodoluna_CDS_405.

rubber biosynthesis
- Isopentenyldiphosphate + Farnesyldiphosphate → PPi + trans,trans,cis-Geranylgeranyl diphosphate in the cytosol_0. Farnesyl diphosphate:Isopentenyl diphosphate farnesyl transferase (EC 2.5.1.-), encoded by Rhodoluna_CDS_606 or Rhodoluna_CDS_971.

Carbon fixation pathways in prokaryotes
- FADH2 + Fumarate → Succinate + FAD in the cytosol_0. Succinate:(acceptor) oxidoreductase (EC 1.3.99.1), encoded by Rhodoluna_CDS_1123 or (Rhodoluna_CDS_1126 and unknown gene and Rhodoluna_CDS_1125) or Rhodoluna_CDS_1124.

(aminomethyl)phosphonate degradation
- H2O + PPi → 2 H+ + 2 Phosphate in the cytosol_0. Pyrophosphate phosphohydrolase (EC 3.6.1.1), encoded by Rhodoluna_CDS_151.

aminopropanol phosphate biosynthesis II
- L-2-Amino-acetoacetate + H+ → Aminoacetone + CO2 in the cytosol_0. L-2-amino-3-oxobutanoate decarboxylation (spontaneous), encoded by unknown gene.

Tropane, piperidine and pyridine alkaloid biosynthesis
- 2-Aminoadipate 6-semialdehyde → delta1-Piperideine-6-L-carboxylate + H+ + H2O in the cytosol_0. 2-Aminoadipate 6-semialdehyde (EC 1.4.1.18), encoded by unknown gene.

Lysine degradation
- 2-Oxo-6-aminocaproate → delta1-Piperideine-2-carboxylate + H+ + H2O in the cytosol_0. 6-Amino-2-oxohexanoate cyclation, encoded by unknown gene.